Glycolysis / Gluconeogenesis in an organism or community that the file does not name
Subsystem of Quek2008 - Genome-scale metabolic network of Mus musculus (ankueken/concordant_complexes), a genome-scale metabolic model of an organism or community that the file does not name. It holds 33 reactions.
The model file names no subsystems; reactions are grouped by the subsystem or pathway that their identifiers have in BiGG, VMH, KEGG or MetaCyc, so a group may be only a fragment of its pathway.

1. GTP:oxaloacetate carboxy-lyase (transphosphorylating) (R00431)
   Oxaloacetate + GTP → CO2 + GDP + Phosphoenolpyruvate  (cytosol)

2. ATP:pyruvate O2-phosphotransferase (R00200)
   ADP + Phosphoenolpyruvate → ATP + Pyruvate  (cytosol)

3. (S)-Lactate:NAD+ oxidoreductase (R00703)
   (S)-Lactate ⇌ NADH + Pyruvate + H+  (cytosol)

4. 2-Phospho-D-glucerate hydro-lyase (R00658)
   2-Phospho-D-glycerate ⇌ H2O + Phosphoenolpyruvate  (cytosol)

5. GTP:oxaloacetate carboxy-lyase (transphosphorylating) (R00431_mt)
   Oxaloacetate_mt [mitochondria] + GTP_mt [cytosol] → CO2_mt [cytosol] + GDP_mt [cytosol] + Phosphoenolpyruvate_mt [cytosol]

6. Acetaldehyde:NAD+ oxidoreductase (R00710_mt)
   H2O_mt [cytosol] + NAD+_mt [mitochondria] + Acetaldehyde_mt [mitochondria] ⇌ NADH_mt [cytosol] + Acetate_mt [mitochondria] + H+_mt [cytosol]

7. Acetate:CoA ligase (AMP-forming) (R00235_mt)
   ATP_mt + CoA_mt + Acetate_mt → Pyrophosphate_mt + AMP_mt + Acetyl-CoA_mt  (mitochondria)

8. Acetaldehyde:NADP+ oxidoreductase (R00711_mt)
   H2O_mt [cytosol] + NADP+_mt [mitochondria] + Acetaldehyde_mt [mitochondria] ⇌ NADPH_mt [mitochondria] + Acetate_mt [mitochondria] + H+_mt [cytosol]

9. ITP:oxaloacetate carboxy-lyase (transphosphorylating) (R00726)
   Oxaloacetate + ITP → CO2 + Phosphoenolpyruvate + IDP  (cytosol)

10. ITP:oxaloacetate carboxy-lyase (transphosphorylating) (R00726_mt)
   Oxaloacetate_mt [mitochondria] + ITP_mt [mitochondria] → CO2_mt [cytosol] + Phosphoenolpyruvate_mt [cytosol] + IDP_mt [mitochondria]

11. Ethanol:NADP+ oxidoreductase (R00746)
   Ethanol ⇌ NADPH + H+ + Acetaldehyde  (cytosol)

12. Acetaldehyde:NAD+ oxidoreductase (R00710)
   H2O + Acetaldehyde ⇌ NADH + Acetate + H+  (cytosol)

13. Acetate:CoA ligase (AMP-forming) (R00235)
   ATP + Acetate → Pyrophosphate + AMP + Acetyl-CoA  (cytosol)

14. Acetaldehyde:NADP+ oxidoreductase (R00711)
   H2O + Acetaldehyde ⇌ NADPH + Acetate + H+  (cytosol)

15. Ethanol:NAD+ oxidoreductase (R00754)
   Ethanol ⇌ NADH + H+ + Acetaldehyde  (cytosol)

16. alpha-D-Glucose 1-phosphate 1,6-phosphomutase (R00959)
   alpha-D-Glucose 1-phosphate ⇌ alpha-D-Glucose 6-phosphate  (cytosol)

17. alpha-D-Glucose 6-phosphate phosphohydrolase (R01788)
   H2O + alpha-D-Glucose 6-phosphate → alpha-D-Glucose  (cytosol)

18. alpha-D-Glucose 1-epimerase (R01602)
   alpha-D-Glucose ⇌ beta-D-Glucose  (cytosol)

19. ATP:D-glucose 6-phosphotransferase (R01600)
   ATP + beta-D-Glucose → ADP + beta-D-Glucose 6-phosphate  (cytosol)

20. alpha-D-Glucose 6-phosphate ketol-isomerase (R02739)
   alpha-D-Glucose 6-phosphate ⇌ beta-D-Glucose 6-phosphate  (cytosol)

21. beta-D-Glucose 6-phosphate ketol-isomerase (R03321)
   beta-D-Glucose 6-phosphate ⇌ beta-D-Fructose 6-phosphate  (cytosol)

22. alpha-D-Glucose 6-phosphate ketol-isomerase (R02740)
   alpha-D-Glucose 6-phosphate ⇌ beta-D-Fructose 6-phosphate  (cytosol)

23. ATP:D-fructose-6-phosphate 1-phosphotransferase (R04779)
   ATP + beta-D-Fructose 6-phosphate → ADP + beta-D-Fructose 1,6-bisphosphate  (cytosol)

24. beta-D-fructose 1,6-bisphosphate D-glyceraldehyde-3-phosphate-lyase (R01070)
   beta-D-Fructose 1,6-bisphosphate ⇌ Glycerone phosphate + (2R)-2-Hydroxy-3-(phosphonooxy)-propanal  (cytosol)

25. D-Glyceraldehyde-3-phosphate ketol-isomerase (R01015)
   (2R)-2-Hydroxy-3-(phosphonooxy)-propanal ⇌ Glycerone phosphate  (cytosol)

26. D-Glyceraldehyde-3-phosphate:NAD+ oxidoreductase(phosphorylating) (R01061)
   (2R)-2-Hydroxy-3-(phosphonooxy)-propanal ⇌ NADH + H+ + 3-Phospho-D-glyceroyl phosphate  (cytosol)

27. D-Glyceraldehyde-3-phosphate:NADP+ oxidoreductase(phosphorylating) (R01063)
   (2R)-2-Hydroxy-3-(phosphonooxy)-propanal ⇌ NADPH + H+ + 3-Phospho-D-glyceroyl phosphate  (cytosol)

28. ATP:3-phospho-D-glycerate 1-phosphotransferase (R01512)
   ATP + 3-Phospho-D-glycerate ⇌ ADP + 3-Phospho-D-glyceroyl phosphate  (cytosol)

29. 3-Phospho-D-glyceroyl phosphate 2,3-phosphomutase (R01662)
   3-Phospho-D-glyceroyl phosphate ⇌ 2,3-Bisphospho-D-glycerate  (cytosol)

30. 3-Phospho-D-glycerate 1,2-phosphomutase (R01516)
   H2O + 2,3-Bisphospho-D-glycerate → 3-Phospho-D-glycerate  (cytosol)

31. 2-Phospho-D-glycerate 2,3-phosphomutase (R01518)
   2-Phospho-D-glycerate ⇌ 3-Phospho-D-glycerate  (cytosol)

32. beta-D-Fructose 1,6-bisphosphate 1-phosphohydrolase (R04780)
   H2O + beta-D-Fructose 1,6-bisphosphate → beta-D-Fructose 6-phosphate  (cytosol)

33. ATP:D-glucose 6-phosphotransferase (R01786)
   ATP + alpha-D-Glucose → ADP + alpha-D-Glucose 6-phosphate  (cytosol)